209053.3 (emmamglass/ProbioticsAndWomensHealth): Cysteine and methionine metabolism
Organism: Capnocytophaga sp. ChDC OS43
20 reactions and 24 genes.
The model file names no subsystems; reactions are grouped by the subsystem or pathway that their identifiers have in BiGG, VMH, KEGG or MetaCyc, so a group may be only a fragment of its pathway.
Identifiers like capn:CBG49_07775 are KEGG genes, often of other species, which seem to stand in for this genome's matching genes.

1. (R)-2-hydroxyacid:NAD+ oxidoreductase, EC 1.1.1.272, 1.1.1.337
   (2R)-3-Sulfolactate + NAD <-> 3-Sulfopyruvate + NADH + H+  (cytosol)
   Genes: capn:CBG49_07775

2. L-Cysteate:2-oxoglutarate aminotransferase, EC 2.6.1.1
   L-Cysteate + 2-Oxoglutarate <-> L-Glutamate + 3-Sulfopyruvate  (cytosol)
   Genes: capn:CBG49_09410 or capn:CBG49_11880

3. 2-keto-4-methylthiobutyrate transamination, EC 2.6.1.5, 2.6.1.57
   4-methylthio 2-oxobutyrate + L-Glutamate <-> 2-Oxoglutarate + L-Methionine  (cytosol)
   Genes: mdv:C5Q96_00430

4. 3-Sulfino-L-Alanine:2-Oxoglutarate Aminotransferase, EC 2.6.1.1
   3-Sulfinoalanine + 2-Oxoglutarate <-> 3-Sulfinopyruvate + L-Glutamate  (cytosol)
   Genes: capn:CBG49_09410 or capn:CBG49_11880

5. CGT, EC 2.6.1.1, 2.6.1.3
   Mercaptopyruvate + L-Glutamate <-> 2-Oxoglutarate + L-Cysteine  (cytosol)
   Genes: capn:CBG49_09410 or capn:CBG49_11880

6. L-Cysteine Hydrogen-Sulfide-Lyase (Deaminating; Pyruvate-Forming), EC 4.1.99.1, 4.4.1.1, 4.4.1.28
   H2O + L-Cysteine -> NH3 + Pyruvate + H+ + H2S  (cytosol)
   Genes: capn:CBG49_11490 or capn:CBG49_00030

7. L-Cystine L-Cysteine-Lyase (Deaminating), EC 4.4.1.1, 4.4.1.8
   L-Cystine + H2O <-> Thiocysteine + NH3 + Pyruvate  (cytosol)
   Genes: capn:CBG49_11490 or capn:CBG49_00030

8. Cysteine Synthase, EC 2.5.1.47, 2.5.1.65
   H2S + O-Acetyl-L-serine -> Acetate + L-Cysteine  (cytosol)
   Genes: pfla:Pflav_073950 or capn:CBG49_10945

9. 5-Methyltetrahydrofolate:L-homocysteine S-methyltransferase, EC 2.1.1.13
   5-Methyltetrahydrofolate + Homocysteine <-> L-Methionine + Tetrahydrofolate  (cytosol)
   Genes: daa:AKL17_2636

10. Methionine Adenosyltransferase, EC 2.5.1.6
   H2O + ATP + L-Methionine -> Phosphate + PPi + S-Adenosyl-L-methionine + H+  (cytosol)
   Genes: capn:CBG49_07045

11. DNA (cytosine-5-)-methyltransferase, EC 2.1.1.37
   DNA cytosine + S-Adenosyl-L-methionine <-> S-Adenosyl-homocysteine + DNA 5-methylcytosine + H+  (cytosol)
   Genes: echg:FY206_05140 or mbh:MMB_0688 or dsw:QR90_05065 or gle:CJD39_08640 or azi:AzCIB_0130 or hpys:HPSA20_0063 or capn:CBG49_03360

12. S-Adenosyl-L-homocysteine homocysteinylribohydrolase, EC 3.2.2.9
   H2O + S-Adenosyl-homocysteine <-> S-Ribosylhomocysteine + Adenine  (cytosol)
   Genes: capn:CBG49_11220

13. 5'-methylthioadenosine nucleosidase, EC 3.2.2.16, 3.2.2.9
   5-Methylthioadenosine + H2O <-> 5-Methylthio-D-ribose + Adenine  (cytosol)
   Genes: capn:CBG49_11220

14. S-(5-deoxy-D-ribos-5-yl)-L-homocysteine homocysteine-lyase[(4S)-4,5-dihydroxypentan-2,3-dione-forming], EC 4.4.1.21
   S-Ribosylhomocysteine -> N-(3-Oxododecanoyl)homoserine lactone + Homocysteine  (cytosol)
   Genes: capn:CBG49_00095

15. 5-Methyltetrahydropteroyltriglutamate---Homocysteine S-Methyltransferase, EC 2.1.1.14
   5-Methyltetrahydropteroyltri-L-glutamate + Homocysteine -> Tetrahydropteroyltri-L-glutamate + L-Methionine  (cytosol)
   Genes: capn:CBG49_12965

16. Homoserine O-Succinyltransferase, EC 2.3.1.46
   Succinyl-CoA + L-Homoserine -> O-Succinyl-L-homoserine + CoA  (cytosol)
   Genes: meye:TL18_05865 or capn:CBG49_14345

17. Acetyl-CoA:L-homoserine O-acetyltransferase, EC 2.3.1.31
   Acetyl-CoA + L-Homoserine -> O-Acetyl-L-homoserine + CoA  (cytosol)
   Genes: meye:TL18_05865 or capn:CBG49_14345

18. Beta-cystathionase, EC 4.4.1.8
   (2R)-2-azaniumyl-4-{[(2R)-2-azaniumyl-2-carboxylatoethyl]sulfanyl}butanoate + H2O -> NH3 + Pyruvate + Homocysteine  (cytosol)
   Genes: capn:CBG49_11490

19. Serine Acetyltransferase, EC 2.3.1.30
   Acetyl-CoA + L-Serine <-> O-Acetyl-L-serine + CoA  (cytosol)
   Genes: capn:CBG49_10955

20. L-Serine hydro-lyase (deaminating), EC 4.3.1.17
   L-Serine <-> Dehydroalanine + H2O  (cytosol)
   Genes: capn:CBG49_13060